reduced_model (LewisLabUCSD/iCHO3K): HEME SYNTHESIS
Organism: an organism or community that the file does not name
10 reactions and 8 genes.

- 2 5-Amino-4-oxopentanoate => H+ + 2 H2O + Porphobilinogen in the cytosol. porphobilinogen synthase (EC 4.2.1.24), encoded by 100752314.
- H2O + 4 Porphobilinogen => 4 Ammonium + Hydroxymethylbilane in the cytosol. hydroxymethylbilane synthase (EC 2.5.1.61, 4.3.1.8), encoded by 100757819.
- Hydroxymethylbilane => H2O + Uroporphyrinogen III in the cytosol. uroporphyrinogen-III synthase (EC 4.2.1.75), encoded by 100757472.
- 4 H+ + Uroporphyrinogen III => 4 CO2 + Coproporphyrinogen III in the cytosol. uroporphyrinogen decarboxylase (uroporphyrinogen III) (EC 4.1.1.37), encoded by 100753284.
- O2 + 2 H+ + Coproporphyrinogen III => 2 H2O + 2 CO2 + Protoporphyrinogen IX in the cytosol. coproporphyrinogen oxidase (O2 required) (EC 1.3.3.3), encoded by 100772187.
- Protoporphyrinogen IX [cytosol] <=> Protoporphyrinogen IX [mitochondrion]. protoporphyrinogen IX mitochondrial transport, no gene assigned.
- 3 O2 + 2 Protoporphyrinogen IX => 6 H2O + 2 Protoporphyrin in the mitochondrion. protoporphyrinogen oxidase, mitochondrial (EC 1.3.3.4), encoded by 100767777.
- Protoporphyrin + Fe2+ => 2 H+ + Protoheme in the mitochondrion. Ferrochelatase, mitochondrial (EC 4.99.1.1), encoded by 100764152.
- L-ascorbate + 2 Fe3+ => 2 H+ + 2 Fe2+ + dehydroascorbic acid in the extracellular space. Fe(III) reduction (ascorbate), encoded by 100767807.
- 5-Amino-4-oxopentanoate [cytosol] <=> 5-Amino-4-oxopentanoate [mitochondrion]. 5-Aminolevulinate mitochondrial transport, no gene assigned.